Path2Models BMID000000142283: Valine, leucine and isoleucine degradation
Organism: Microcoleus sp. PCC 7113
12 reactions and 9 genes.
The model assigns no subsystems; reactions are grouped by the KEGG pathway of their KEGG reaction, so a group may be only a fragment of its pathway. Arrows are two-way because the pipeline did not curate directions.

1. L-Alanine:3-oxopropanoate aminotransferase (MNXR6030_i), EC 2.6.1.18
   L-alanine zwitterion + (S)-methylmalonate semialdehyde <=> (S)-3-aminoisobutyric acid zwitterion + pyruvate  (intracellular)
   Genes: Mic7113_4971
   KEGG R04187

2. L-Isoleucine:oxygen oxidoreductase (deaminating) (MNXR5949_i), EC 1.4.3.2
   H2O + L-isoleucine zwitterion + dioxygen <=> NH4(+) + hydrogen peroxide + (S)-3-methyl-2-oxovalerate  (intracellular)
   Genes: Mic7113_0702 or Mic7113_3518
   KEGG R02197

3. L-Isoleucine:2-oxoglutarate aminotransferase (MNXR31743_i), EC 2.6.1.42, 2.6.1.67
   2-oxoglutarate + L-isoleucine zwitterion <=> (S)-3-methyl-2-oxovalerate + L-glutamate  (intracellular)
   Genes: Mic7113_0702 or Mic7113_3518
   KEGG R02199

4. R07603 (MNXR60447_i), EC 1.2.4.4
   2 H(+) + (S)-3-methyl-2-oxovalerate + Thiamine diphosphate <=> CO(2) + 2-Methyl-1-hydroxybutyl-TPP  (intracellular)
   Genes: Mic7113_5694
   KEGG R07603

5. R07604 (MNXR60448_i), EC 1.2.4.4
   H(+) + [Dihydrolipoyllysine-residue (2-methylpropanoyl)transferase] S-(2-methylbutanoyl)dihydrolipoyllysine + Thiamine diphosphate <=> 2-Methyl-1-hydroxybutyl-TPP + Enzyme N6-(lipoyl)lysine  (intracellular)
   Genes: Mic7113_5694
   KEGG R07604

6. enzyme N6-(dihydrolipoyl)lysine:NAD+ oxidoreductase (MNXR60456_i), EC 1.8.1.4
   H(+) + NADH(2-) + Enzyme N6-(lipoyl)lysine <=> dihydrolipoylprotein + NAD(+)  (intracellular)
   Genes: Mic7113_5694 or Mic7113_2350 or Mic7113_3187 or Mic7113_4520
   KEGG R07618

7. (S)-2-methylbutanoyl-CoA:enzyme N6-(dihydrolipoyl)lysine S-(2-methylbutanoyl)transferase (MNXR59455_i), EC 2.3.1.168
   dihydrolipoylprotein + 2-methylbutanoyl-CoA <=> CoA + [Dihydrolipoyllysine-residue (2-methylpropanoyl)transferase] S-(2-methylbutanoyl)dihydrolipoyllysine  (intracellular)
   Genes: Mic7113_5694
   KEGG R03174

8. (S)-Methylmalonate semialdehyde:NAD+ oxidoreductase (CoA-propanoylating) (MNXR3609_i), EC 1.2.1.27
   CoA + NAD(+) + (S)-methylmalonate semialdehyde <=> NADH(2-) + CO(2) + propionyl-CoA(4-)  (intracellular)
   Genes: Mic7113_0242
   KEGG R00935

9. L-leucine:NAD+ oxidoreductase (deaminating) (MNXR5732_i), EC 1.4.1.9
   H(+) + NADH(2-) + NH4(+) + 4-methyl-2-oxopentanoate <=> L-leucine zwitterion + H2O + NAD(+)  (intracellular)
   Genes: Mic7113_0702 or Mic7113_3518
   KEGG R01088

10. L-Leucine:2-oxoglutarate aminotransferase (MNXR31792_i), EC 2.6.1.42, 2.6.1.6, 2.6.1.67
   4-methyl-2-oxopentanoate + L-glutamate <=> L-leucine zwitterion + 2-oxoglutarate  (intracellular)
   Genes: Mic7113_0702 or Mic7113_3518
   KEGG R01090

11. L-Valine:2-oxoglutarate aminotransferase (MNXR32586_i), EC 2.6.1.42, 2.6.1.6
   3-methyl-2-oxobutanoate + L-glutamate <=> L-valine zwitterion + 2-oxoglutarate  (intracellular)
   Genes: Mic7113_0702 or Mic7113_3518 or Mic7113_6295
   KEGG R01214

12. L-Valine:NAD+ oxidoreductase(deaminating) (MNXR14818_i), EC 1.4.1.23, 1.4.1.9
   H(+) + NADH(2-) + NH4(+) + 3-methyl-2-oxobutanoate <=> L-valine zwitterion + H2O + NAD(+)  (intracellular)
   Genes: Mic7113_0702 or Mic7113_3518 or Mic7113_6295
   KEGG R01434

Genes: Mic7113_5694, Mic7113_2350, Mic7113_3187, Mic7113_4520, Mic7113_0702, Mic7113_3518, Mic7113_6295, Mic7113_0242, Mic7113_4971